model_Tgondii (BioSystemsUM/merlinv4_paper), a genome-scale metabolic model of Toxoplasma gondii ME49: subsystems with one or two reactions

- ATP + HCO3- + Acetyl-CoA <=> ADP + Malonyl-CoA + Orthophosphate in the inside. ATP + Acetyl-CoA + HCO3- <=> ADP + Orthophosphate + Malonyl-CoA (EC 6.4.1.2), encoded by ACC2 [TGME49_218560] or ACC1 [TGME49_221320].
Subsystem: Aflatoxin biosynthesis

- L-Tyrosine + 2-Oxoglutarate <=> L-Glutamate + 3-(4-Hydroxyphenyl)pyruvate in the inside. L-Tyrosine + 2-Oxoglutarate <=> 3-(4-Hydroxyphenyl)pyruvate + L-Glutamate (EC 2.6.1.57, 2.6.1.5, 2.6.1.1, 2.6.1.9), encoded by TGME49_248600 or TGME49_314295 or TGME49_310680.
Subsystem: Novobiocin biosynthesis

- Tetrangomycin <=> H2O + Tetrangulol in the inside. Tetrangomycin <=> Tetrangulol + H2O, no gene assigned.
Subsystem: Biosynthesis of type II polyketide products

- L-Glutamate 5-semialdehyde + NADP+ + Orthophosphate <=> H+ + L-Glutamyl 5-phosphate + NADPH in the inside. L-Glutamate 5-semialdehyde + Orthophosphate + NADP+ <=> L-Glutamyl 5-phosphate + NADPH + H+ (EC 1.2.1.41), encoded by TGME49_270550.
- L-Glutamate + ATP <=> L-Glutamyl 5-phosphate + ADP in the inside. ATP + L-Glutamate <=> ADP + L-Glutamyl 5-phosphate (EC 2.7.2.11), encoded by TGME49_265010.
Subsystem: Carbapenem biosynthesis

- 2,4-Dihydroxycinnamoyl-CoA <=> Umbelliferone + CoA in the inside. 2,4-Dihydroxycinnamoyl-CoA <=> Umbelliferone + CoA, no gene assigned.
- 6-Hydroxyferuloyl-CoA <=> Scopoletin + CoA in the inside. 6-Hydroxyferuloyl-CoA <=> Scopoletin + CoA, no gene assigned.
Subsystem: Phenylpropanoid biosynthesis

- ATP + D-Glucose <=> D-Glucose 6-phosphate + ADP in the inside. ATP + D-Glucose <=> ADP + D-Glucose 6-phosphate (EC 2.7.1.2, 2.7.1.1), encoded by TGME49_265450.
Subsystem: Neomycin, kanamycin and gentamicin biosynthesis

- H2O + NAD+ + 2-trans,6-trans-Farnesal <=> H+ + Farnesoic acid + NADH in the inside. 2-trans,6-trans-Farnesal + NAD+ + H2O <=> Farnesoic acid + NADH + H+ (EC 1.2.1.3), encoded by TGME49_264000 or TGME49_288450.
Subsystem: Insect hormone biosynthesis

- 1,6,6-Trimethyl-2,7-dioxabicyclo[3.2.2]nonan-3-one <=> 4,5-Dihydro-5,5-dimethyl-4-(3-oxobutyl)furan-2(3H)-one in the inside. 1,6,6-Trimethyl-2,7-dioxabicyclo[3.2.2]nonan-3-one <=> 4,5-Dihydro-5,5-dimethyl-4-(3-oxobutyl)furan-2(3H)-one, no gene assigned.
Subsystem: Monoterpenoid biosynthesis

- (2-Naphthyl)methanol + NAD+ <=> H+ + NADH + 2-Naphthaldehyde in the inside. (2-Naphthyl)methanol + NAD+ <=> 2-Naphthaldehyde + NADH + H+ (EC 1.1.1.1), encoded by TGME49_311780.
- 1-Hydroxymethylnaphthalene + NAD+ <=> H+ + 1-Naphthaldehyde + NADH in the inside. 1-Hydroxymethylnaphthalene + NAD+ <=> 1-Naphthaldehyde + NADH + H+ (EC 1.1.1.1), encoded by TGME49_311780.
Subsystem: Naphthalene degradation

- Itaconate + ATP + CoA <=> ADP + Itaconyl-CoA + Orthophosphate in the inside. ATP + Itaconate + CoA <=> ADP + Orthophosphate + Itaconyl-CoA (EC 6.2.1.5), encoded by TGME49_309752 or SCSA [TGME49_290600].
Subsystem: C5-Branched dibasic acid metabolism

- Benzoylacetyl-CoA + CoA <=> Benzoyl-CoA + Acetyl-CoA in the inside. Benzoylacetyl-CoA + CoA <=> Benzoyl-CoA + Acetyl-CoA (EC 2.3.1.16), encoded by TGME49_273740.
Subsystem: Ethylbenzene degradation

- Fumiquinazoline C <=> Fumiquinazoline D in the inside. Fumiquinazoline C <=> Fumiquinazoline D, no gene assigned.
Subsystem: Biosynthesis of various secondary metabolites - part 2

- H+ + NADPH + 22alpha-Hydroxy-campest-4-en-3-one <=> NADP+ + 22alpha-Hydroxy-5alpha-campestan-3-one in the inside. 22alpha-Hydroxy-campest-4-en-3-one + NADPH + H+ <=> 22alpha-Hydroxy-5alpha-campestan-3-one + NADP+ (EC 1.3.1.22), encoded by TGME49_304480.
- H+ + NADPH + Campest-4-en-3-one <=> NADP+ + 5alpha-Campestan-3-one in the inside. Campest-4-en-3-one + NADPH + H+ <=> 5alpha-Campestan-3-one + NADP+ (EC 1.3.1.22), encoded by TGME49_304480.
Subsystem: Brassinosteroid biosynthesis

- Acyl-carrier protein + 10 H+ + 9 Malonyl-CoA + 11 NADPH + S-Adenosyl-L-methionine <=> 6 H2O + Dihydromonacolin L-[acyl-carrier protein] + 11 NADP+ + S-Adenosyl-L-homocysteine + 9 CO2 + 9 CoA in the inside. 9 Malonyl-CoA + 11 NADPH + 10 H+ + S-Adenosyl-L-methionine + Acyl-carrier protein <=> Dihydromonacolin L-[acyl-carrier protein] + 9 CoA + 9 CO2 + 11 NADP+ + S-Adenosyl-L-homocysteine + 6 H2O (EC 2.3.1.161), encoded by TGME49_326200.
- 3alpha-Hydroxy-3,5-dihydromonacolin L acid <=> H2O + Monacolin L acid in the inside. 3alpha-Hydroxy-3,5-dihydromonacolin L acid <=> Monacolin L acid + H2O (EC 1.14.14.124), no gene assigned.
Subsystem: Biosynthesis of various secondary metabolites - part 1

- 9alpha-Hydroxyandrosta-1,4-diene-3,17-dione <=> 3-Hydroxy-9,10-secoandrosta-1,3,5(10)-triene-9,17-dione in the inside. 9alpha-Hydroxyandrosta-1,4-diene-3,17-dione <=> 3-Hydroxy-9,10-secoandrosta-1,3,5(10)-triene-9,17-dione, no gene assigned.
Subsystem: Steroid degradation

- 2 Oxygen + 2 2,3,6-Trihydroxypyridine <=> Blue pigment + 2 Hydrogen peroxide in the inside. 2 2,3,6-Trihydroxypyridine + 2 Oxygen <=> Blue pigment + 2 Hydrogen peroxide, no gene assigned.
- 4 Oxygen + 2 3-Hydroxyanthranilate <=> 2 H+ + 2 Superoxide + Cinnavalininate + 2 Hydrogen peroxide in the inside. 2 3-Hydroxyanthranilate + 4 Oxygen <=> Cinnavalininate + 2 Superoxide + 2 Hydrogen peroxide + 2 H+ (EC 1.11.1.21, 1.11.1.6), encoded by TGME49_232250.
Subsystem: Non enzymatic

- (S)-3-Hydroxy-3-methylglutaryl-CoA <=> Acetoacetate + Acetyl-CoA in the inside. (S)-3-Hydroxy-3-methylglutaryl-CoA <=> Acetyl-CoA + Acetoacetate (EC 4.1.3.4), encoded by TGME49_204460.
- 2 Acetyl-CoA <=> Acetoacetyl-CoA + CoA in the inside. 2 Acetyl-CoA <=> CoA + Acetoacetyl-CoA (EC 2.3.1.9, 2.3.1.16), encoded by TGME49_273740 or TGME49_301120.
Subsystem: Synthesis and degradation of ketone bodies

- Oxygen + H+ + NADPH + 3-Cresol <=> H2O + NADP+ + 2,3-Dihydroxytoluene in the inside. 3-Cresol + Oxygen + NADPH + H+ <=> 2,3-Dihydroxytoluene + NADP+ + H2O (EC 1.14.13.7), encoded by TGME49_220360.
Subsystem: Toluene degradation

- H2O + Penicillin <=> Penicilloic acid in the inside. Penicillin + H2O <=> Penicilloic acid (EC 3.5.2.6), encoded by TGME49_313690.
Subsystem: Penicillin and cephalosporin biosynthesis

- Aminofructose 6-phosphate + D-Ribose 5-phosphate <=> Iminoerythrose 4-phosphate + Sedoheptulose 7-phosphate in the inside. Aminofructose 6-phosphate + D-Ribose 5-phosphate <=> Iminoerythrose 4-phosphate + Sedoheptulose 7-phosphate (EC 2.2.1.1), encoded by TGME49_318310 or TGME49_318300.
Subsystem: Biosynthesis of ansamycins

- 1-Carboxybiuret <=> CO2 + Biuret in the inside. 1-Carboxybiuret <=> Biuret + CO2, no gene assigned.
Subsystem: Atrazine degradation

- Oxygen + 4 4-Hydroxylamino-2,6-dinitrotoluene <=> 4 H2O + 2 2,2',6,6'-Tetranitro-4,4'-azoxytoluene in the inside. 4 4-Hydroxylamino-2,6-dinitrotoluene + Oxygen <=> 2 2,2',6,6'-Tetranitro-4,4'-azoxytoluene + 4 H2O, no gene assigned.
Subsystem: Nitrotoluene degradation